ecMouseGEM (ecModels, model): Transport reactions (part 15 of 34)
Organism: an organism that the file does not name
8332 reactions and 580 genes.

- 4.6296e-05 prot_E9Q9W4 [cytosol] + pmet_MA-R00176_REV [cytosol] → nonanoic acid [extracellular]. (reversible) (No14), encoded by Slc27a6.
- 4.6296e-05 prot_P12710 [cytosol] + pmet_MA-R00176 [extracellular] → nonanoic acid [cytosol]. (No2), encoded by Fabp1.
- 4.6296e-05 prot_Q9DAK4 [cytosol] + pmet_MA-R00176 [extracellular] → nonanoic acid [cytosol]. (No3), encoded by Fabp12.
- 4.6296e-05 prot_P55050 [cytosol] + pmet_MA-R00176 [extracellular] → nonanoic acid [cytosol]. (No4), encoded by Fabp2.
- 4.6296e-05 prot_P11404 [cytosol] + pmet_MA-R00176 [extracellular] → nonanoic acid [cytosol]. (No5), encoded by Fabp3.
- 4.6296e-05 prot_P04117 [cytosol] + pmet_MA-R00176 [extracellular] → nonanoic acid [cytosol]. (No6), encoded by Fabp4.
- 4.6296e-05 prot_Q05816 [cytosol] + pmet_MA-R00176 [extracellular] → nonanoic acid [cytosol]. (No7), encoded by Fabp5.
- 4.6296e-05 prot_P51162 [cytosol] + pmet_MA-R00176 [extracellular] → nonanoic acid [cytosol]. (No8), encoded by Fabp6.
- 4.6296e-05 prot_P51880 [cytosol] + pmet_MA-R00176 [extracellular] → nonanoic acid [cytosol]. (No9), encoded by Fabp7.
- 4.6296e-05 prot_O08716 [cytosol] + pmet_MA-R00176 [extracellular] → nonanoic acid [cytosol]. (No10), encoded by Fabp9.
- 4.6296e-05 prot_Q60714 [cytosol] + pmet_MA-R00176 [extracellular] → nonanoic acid [cytosol]. (No11), encoded by Slc27a1.
- 4.6296e-05 prot_O88561 [cytosol] + pmet_MA-R00176 [extracellular] → nonanoic acid [cytosol]. (No12), encoded by Slc27a3.
- 4.6296e-05 prot_Q91VE0 [cytosol] + pmet_MA-R00176 [extracellular] → nonanoic acid [cytosol]. (No13), encoded by Slc27a4.
- 4.6296e-05 prot_E9Q9W4 [cytosol] + pmet_MA-R00176 [extracellular] → nonanoic acid [cytosol]. (No14), encoded by Slc27a6.
- octanoic acid → pmet_MA-R00173 in the extracellular. (arm), encoded by Cd36 or Fabp1 or Fabp12 or Fabp2 or Fabp3 or Fabp4 or Fabp5 or Fabp6 or Fabp7 or Fabp9 or Slc27a1 or Slc27a3 or Slc27a4 or Slc27a6.
- 4.6296e-05 prot_Q08857 [cytosol] + pmet_MA-R00173 [extracellular] → octanoic acid [cytosol]. (No1), encoded by Cd36.
- octanoic acid → pmet_MA-R00173_REV in the cytosol. (reversible) (arm), encoded by Cd36 or Fabp1 or Fabp12 or Fabp2 or Fabp3 or Fabp4 or Fabp5 or Fabp6 or Fabp7 or Fabp9 or Slc27a1 or Slc27a3 or Slc27a4 or Slc27a6.
- 4.6296e-05 prot_Q08857 [cytosol] + pmet_MA-R00173_REV [cytosol] → octanoic acid [extracellular]. (reversible) (No1), encoded by Cd36.
- 4.6296e-05 prot_P12710 [cytosol] + pmet_MA-R00173_REV [cytosol] → octanoic acid [extracellular]. (reversible) (No2), encoded by Fabp1.
- 4.6296e-05 prot_Q9DAK4 [cytosol] + pmet_MA-R00173_REV [cytosol] → octanoic acid [extracellular]. (reversible) (No3), encoded by Fabp12.
- 4.6296e-05 prot_P55050 [cytosol] + pmet_MA-R00173_REV [cytosol] → octanoic acid [extracellular]. (reversible) (No4), encoded by Fabp2.
- 4.6296e-05 prot_P11404 [cytosol] + pmet_MA-R00173_REV [cytosol] → octanoic acid [extracellular]. (reversible) (No5), encoded by Fabp3.
- 4.6296e-05 prot_P04117 [cytosol] + pmet_MA-R00173_REV [cytosol] → octanoic acid [extracellular]. (reversible) (No6), encoded by Fabp4.
- 4.6296e-05 prot_Q05816 [cytosol] + pmet_MA-R00173_REV [cytosol] → octanoic acid [extracellular]. (reversible) (No7), encoded by Fabp5.
- 4.6296e-05 prot_P51162 [cytosol] + pmet_MA-R00173_REV [cytosol] → octanoic acid [extracellular]. (reversible) (No8), encoded by Fabp6.
- 4.6296e-05 prot_P51880 [cytosol] + pmet_MA-R00173_REV [cytosol] → octanoic acid [extracellular]. (reversible) (No9), encoded by Fabp7.
- 4.6296e-05 prot_O08716 [cytosol] + pmet_MA-R00173_REV [cytosol] → octanoic acid [extracellular]. (reversible) (No10), encoded by Fabp9.
- 4.6296e-05 prot_Q60714 [cytosol] + pmet_MA-R00173_REV [cytosol] → octanoic acid [extracellular]. (reversible) (No11), encoded by Slc27a1.
- 4.6296e-05 prot_O88561 [cytosol] + pmet_MA-R00173_REV [cytosol] → octanoic acid [extracellular]. (reversible) (No12), encoded by Slc27a3.
- 4.6296e-05 prot_Q91VE0 [cytosol] + pmet_MA-R00173_REV [cytosol] → octanoic acid [extracellular]. (reversible) (No13), encoded by Slc27a4.
- 4.6296e-05 prot_E9Q9W4 [cytosol] + pmet_MA-R00173_REV [cytosol] → octanoic acid [extracellular]. (reversible) (No14), encoded by Slc27a6.
- 4.6296e-05 prot_P12710 [cytosol] + pmet_MA-R00173 [extracellular] → octanoic acid [cytosol]. (No2), encoded by Fabp1.
- 4.6296e-05 prot_Q9DAK4 [cytosol] + pmet_MA-R00173 [extracellular] → octanoic acid [cytosol]. (No3), encoded by Fabp12.
- 4.6296e-05 prot_P55050 [cytosol] + pmet_MA-R00173 [extracellular] → octanoic acid [cytosol]. (No4), encoded by Fabp2.
- 4.6296e-05 prot_P11404 [cytosol] + pmet_MA-R00173 [extracellular] → octanoic acid [cytosol]. (No5), encoded by Fabp3.
- 4.6296e-05 prot_P04117 [cytosol] + pmet_MA-R00173 [extracellular] → octanoic acid [cytosol]. (No6), encoded by Fabp4.
- 4.6296e-05 prot_Q05816 [cytosol] + pmet_MA-R00173 [extracellular] → octanoic acid [cytosol]. (No7), encoded by Fabp5.
- 4.6296e-05 prot_P51162 [cytosol] + pmet_MA-R00173 [extracellular] → octanoic acid [cytosol]. (No8), encoded by Fabp6.
- 4.6296e-05 prot_P51880 [cytosol] + pmet_MA-R00173 [extracellular] → octanoic acid [cytosol]. (No9), encoded by Fabp7.
- 4.6296e-05 prot_O08716 [cytosol] + pmet_MA-R00173 [extracellular] → octanoic acid [cytosol]. (No10), encoded by Fabp9.
- 4.6296e-05 prot_Q60714 [cytosol] + pmet_MA-R00173 [extracellular] → octanoic acid [cytosol]. (No11), encoded by Slc27a1.
- 4.6296e-05 prot_O88561 [cytosol] + pmet_MA-R00173 [extracellular] → octanoic acid [cytosol]. (No12), encoded by Slc27a3.
- 4.6296e-05 prot_Q91VE0 [cytosol] + pmet_MA-R00173 [extracellular] → octanoic acid [cytosol]. (No13), encoded by Slc27a4.
- 4.6296e-05 prot_E9Q9W4 [cytosol] + pmet_MA-R00173 [extracellular] → octanoic acid [cytosol]. (No14), encoded by Slc27a6.
- undecylic acid → pmet_MA-R00183 in the extracellular. (arm), encoded by Cd36 or Fabp1 or Fabp12 or Fabp2 or Fabp3 or Fabp4 or Fabp5 or Fabp6 or Fabp7 or Fabp9 or Slc27a1 or Slc27a3 or Slc27a4 or Slc27a6.
- 4.6296e-05 prot_Q08857 [cytosol] + pmet_MA-R00183 [extracellular] → undecylic acid [cytosol]. (No1), encoded by Cd36.
- undecylic acid → pmet_MA-R00183_REV in the cytosol. (reversible) (arm), encoded by Cd36 or Fabp1 or Fabp12 or Fabp2 or Fabp3 or Fabp4 or Fabp5 or Fabp6 or Fabp7 or Fabp9 or Slc27a1 or Slc27a3 or Slc27a4 or Slc27a6.
- 4.6296e-05 prot_Q08857 [cytosol] + pmet_MA-R00183_REV [cytosol] → undecylic acid [extracellular]. (reversible) (No1), encoded by Cd36.
- 4.6296e-05 prot_P12710 [cytosol] + pmet_MA-R00183_REV [cytosol] → undecylic acid [extracellular]. (reversible) (No2), encoded by Fabp1.
- 4.6296e-05 prot_Q9DAK4 [cytosol] + pmet_MA-R00183_REV [cytosol] → undecylic acid [extracellular]. (reversible) (No3), encoded by Fabp12.
- 4.6296e-05 prot_P55050 [cytosol] + pmet_MA-R00183_REV [cytosol] → undecylic acid [extracellular]. (reversible) (No4), encoded by Fabp2.
- 4.6296e-05 prot_P11404 [cytosol] + pmet_MA-R00183_REV [cytosol] → undecylic acid [extracellular]. (reversible) (No5), encoded by Fabp3.
- 4.6296e-05 prot_P04117 [cytosol] + pmet_MA-R00183_REV [cytosol] → undecylic acid [extracellular]. (reversible) (No6), encoded by Fabp4.
- 4.6296e-05 prot_Q05816 [cytosol] + pmet_MA-R00183_REV [cytosol] → undecylic acid [extracellular]. (reversible) (No7), encoded by Fabp5.
- 4.6296e-05 prot_P51162 [cytosol] + pmet_MA-R00183_REV [cytosol] → undecylic acid [extracellular]. (reversible) (No8), encoded by Fabp6.
- 4.6296e-05 prot_P51880 [cytosol] + pmet_MA-R00183_REV [cytosol] → undecylic acid [extracellular]. (reversible) (No9), encoded by Fabp7.
- 4.6296e-05 prot_O08716 [cytosol] + pmet_MA-R00183_REV [cytosol] → undecylic acid [extracellular]. (reversible) (No10), encoded by Fabp9.
- 4.6296e-05 prot_Q60714 [cytosol] + pmet_MA-R00183_REV [cytosol] → undecylic acid [extracellular]. (reversible) (No11), encoded by Slc27a1.
- 4.6296e-05 prot_O88561 [cytosol] + pmet_MA-R00183_REV [cytosol] → undecylic acid [extracellular]. (reversible) (No12), encoded by Slc27a3.
- 4.6296e-05 prot_Q91VE0 [cytosol] + pmet_MA-R00183_REV [cytosol] → undecylic acid [extracellular]. (reversible) (No13), encoded by Slc27a4.
- 4.6296e-05 prot_E9Q9W4 [cytosol] + pmet_MA-R00183_REV [cytosol] → undecylic acid [extracellular]. (reversible) (No14), encoded by Slc27a6.
- 4.6296e-05 prot_P12710 [cytosol] + pmet_MA-R00183 [extracellular] → undecylic acid [cytosol]. (No2), encoded by Fabp1.
- 4.6296e-05 prot_Q9DAK4 [cytosol] + pmet_MA-R00183 [extracellular] → undecylic acid [cytosol]. (No3), encoded by Fabp12.
- 4.6296e-05 prot_P55050 [cytosol] + pmet_MA-R00183 [extracellular] → undecylic acid [cytosol]. (No4), encoded by Fabp2.
- 4.6296e-05 prot_P11404 [cytosol] + pmet_MA-R00183 [extracellular] → undecylic acid [cytosol]. (No5), encoded by Fabp3.
- 4.6296e-05 prot_P04117 [cytosol] + pmet_MA-R00183 [extracellular] → undecylic acid [cytosol]. (No6), encoded by Fabp4.
- 4.6296e-05 prot_Q05816 [cytosol] + pmet_MA-R00183 [extracellular] → undecylic acid [cytosol]. (No7), encoded by Fabp5.
- 4.6296e-05 prot_P51162 [cytosol] + pmet_MA-R00183 [extracellular] → undecylic acid [cytosol]. (No8), encoded by Fabp6.
- 4.6296e-05 prot_P51880 [cytosol] + pmet_MA-R00183 [extracellular] → undecylic acid [cytosol]. (No9), encoded by Fabp7.
- 4.6296e-05 prot_O08716 [cytosol] + pmet_MA-R00183 [extracellular] → undecylic acid [cytosol]. (No10), encoded by Fabp9.
- 4.6296e-05 prot_Q60714 [cytosol] + pmet_MA-R00183 [extracellular] → undecylic acid [cytosol]. (No11), encoded by Slc27a1.
- 4.6296e-05 prot_O88561 [cytosol] + pmet_MA-R00183 [extracellular] → undecylic acid [cytosol]. (No12), encoded by Slc27a3.
- 4.6296e-05 prot_Q91VE0 [cytosol] + pmet_MA-R00183 [extracellular] → undecylic acid [cytosol]. (No13), encoded by Slc27a4.
- 4.6296e-05 prot_E9Q9W4 [cytosol] + pmet_MA-R00183 [extracellular] → undecylic acid [cytosol]. (No14), encoded by Slc27a6.
- valeric acid → pmet_MA-R00164 in the extracellular. (arm), encoded by Cd36 or Fabp1 or Fabp12 or Fabp2 or Fabp3 or Fabp4 or Fabp5 or Fabp6 or Fabp7 or Fabp9 or Slc27a1 or Slc27a3 or Slc27a4 or Slc27a6.
- 4.6296e-05 prot_Q08857 [cytosol] + pmet_MA-R00164 [extracellular] → valeric acid [cytosol]. (No1), encoded by Cd36.
- valeric acid → pmet_MA-R00164_REV in the cytosol. (reversible) (arm), encoded by Cd36 or Fabp1 or Fabp12 or Fabp2 or Fabp3 or Fabp4 or Fabp5 or Fabp6 or Fabp7 or Fabp9 or Slc27a1 or Slc27a3 or Slc27a4 or Slc27a6.
- 4.6296e-05 prot_Q08857 [cytosol] + pmet_MA-R00164_REV [cytosol] → valeric acid [extracellular]. (reversible) (No1), encoded by Cd36.
- 4.6296e-05 prot_P12710 [cytosol] + pmet_MA-R00164_REV [cytosol] → valeric acid [extracellular]. (reversible) (No2), encoded by Fabp1.
- 4.6296e-05 prot_Q9DAK4 [cytosol] + pmet_MA-R00164_REV [cytosol] → valeric acid [extracellular]. (reversible) (No3), encoded by Fabp12.
- 4.6296e-05 prot_P55050 [cytosol] + pmet_MA-R00164_REV [cytosol] → valeric acid [extracellular]. (reversible) (No4), encoded by Fabp2.
- 4.6296e-05 prot_P11404 [cytosol] + pmet_MA-R00164_REV [cytosol] → valeric acid [extracellular]. (reversible) (No5), encoded by Fabp3.
- 4.6296e-05 prot_P04117 [cytosol] + pmet_MA-R00164_REV [cytosol] → valeric acid [extracellular]. (reversible) (No6), encoded by Fabp4.
- 4.6296e-05 prot_Q05816 [cytosol] + pmet_MA-R00164_REV [cytosol] → valeric acid [extracellular]. (reversible) (No7), encoded by Fabp5.
- 4.6296e-05 prot_P51162 [cytosol] + pmet_MA-R00164_REV [cytosol] → valeric acid [extracellular]. (reversible) (No8), encoded by Fabp6.
- 4.6296e-05 prot_P51880 [cytosol] + pmet_MA-R00164_REV [cytosol] → valeric acid [extracellular]. (reversible) (No9), encoded by Fabp7.
- 4.6296e-05 prot_O08716 [cytosol] + pmet_MA-R00164_REV [cytosol] → valeric acid [extracellular]. (reversible) (No10), encoded by Fabp9.
- 4.6296e-05 prot_Q60714 [cytosol] + pmet_MA-R00164_REV [cytosol] → valeric acid [extracellular]. (reversible) (No11), encoded by Slc27a1.
- 4.6296e-05 prot_O88561 [cytosol] + pmet_MA-R00164_REV [cytosol] → valeric acid [extracellular]. (reversible) (No12), encoded by Slc27a3.
- 4.6296e-05 prot_Q91VE0 [cytosol] + pmet_MA-R00164_REV [cytosol] → valeric acid [extracellular]. (reversible) (No13), encoded by Slc27a4.
- 4.6296e-05 prot_E9Q9W4 [cytosol] + pmet_MA-R00164_REV [cytosol] → valeric acid [extracellular]. (reversible) (No14), encoded by Slc27a6.
- 4.6296e-05 prot_P12710 [cytosol] + pmet_MA-R00164 [extracellular] → valeric acid [cytosol]. (No2), encoded by Fabp1.
- 4.6296e-05 prot_Q9DAK4 [cytosol] + pmet_MA-R00164 [extracellular] → valeric acid [cytosol]. (No3), encoded by Fabp12.
- 4.6296e-05 prot_P55050 [cytosol] + pmet_MA-R00164 [extracellular] → valeric acid [cytosol]. (No4), encoded by Fabp2.
- 4.6296e-05 prot_P11404 [cytosol] + pmet_MA-R00164 [extracellular] → valeric acid [cytosol]. (No5), encoded by Fabp3.
- 4.6296e-05 prot_P04117 [cytosol] + pmet_MA-R00164 [extracellular] → valeric acid [cytosol]. (No6), encoded by Fabp4.
- 4.6296e-05 prot_Q05816 [cytosol] + pmet_MA-R00164 [extracellular] → valeric acid [cytosol]. (No7), encoded by Fabp5.
- 4.6296e-05 prot_P51162 [cytosol] + pmet_MA-R00164 [extracellular] → valeric acid [cytosol]. (No8), encoded by Fabp6.
- 4.6296e-05 prot_P51880 [cytosol] + pmet_MA-R00164 [extracellular] → valeric acid [cytosol]. (No9), encoded by Fabp7.
- 4.6296e-05 prot_O08716 [cytosol] + pmet_MA-R00164 [extracellular] → valeric acid [cytosol]. (No10), encoded by Fabp9.
- 4.6296e-05 prot_Q60714 [cytosol] + pmet_MA-R00164 [extracellular] → valeric acid [cytosol]. (No11), encoded by Slc27a1.
- 4.6296e-05 prot_O88561 [cytosol] + pmet_MA-R00164 [extracellular] → valeric acid [cytosol]. (No12), encoded by Slc27a3.
- 4.6296e-05 prot_Q91VE0 [cytosol] + pmet_MA-R00164 [extracellular] → valeric acid [cytosol]. (No13), encoded by Slc27a4.
- 4.6296e-05 prot_E9Q9W4 [cytosol] + pmet_MA-R00164 [extracellular] → valeric acid [cytosol]. (No14), encoded by Slc27a6.
- phytanic acid [extracellular] → phytanic acid [cytosol]. MA-R00440, no gene assigned.
- phytanic acid [cytosol] → phytanic acid [peroxisome]. MA-R03478, no gene assigned.
- D-lactate [extracellular] + H+ [extracellular] → D-lactate [cytosol] + H+ [cytosol]. MA-R03858, encoded by Slc16a1 or Slc16a3 or Slc16a4 or Slc16a5 or Slc16a6 or Slc16a7 or Slc16a8.
- D-lactate [cytosol] + H+ [cytosol] → D-lactate [mitochondria] + H+ [mitochondria]. MA-R08513, encoded by Slc16a1.
- D-lactate [mitochondria] + H+ [mitochondria] → D-lactate [cytosol] + H+ [cytosol]. (reversible), encoded by Slc16a1.
- ATP + H2O → ADP + H+ + Pi in the cytosol. MA-R03964, no gene assigned.
- NH3 [cytosol] → NH3 [extracellular]. MA-R04873, encoded by Rhag.
- H2O [cytosol] → H2O [extracellular]. MA-R04885, encoded by Aqp1 or Aqp2 or Aqp3 or Aqp4 or Aqp5 or Aqp6 or Aqp7 or Aqp8 or Slc5a1.
- O2 [cytosol] → O2 [extracellular]. MA-R04896, no gene assigned.
- 3 Na+ [extracellular] + Pi [extracellular] → 3 Na+ [cytosol] + Pi [cytosol]. MA-R04910, encoded by Slc17a1 or Slc17a2 or Slc17a3 or Slc17a4 or Slc34a1 or Slc34a2.
- 3 Na+ [extracellular] + 2 Pi [extracellular] → 3 Na+ [cytosol] + 2 Pi [cytosol]. MA-R04911, encoded by Slc20a1 or Slc20a2.
- 2 Na+ [extracellular] + Pi [extracellular] → 2 Na+ [cytosol] + Pi [cytosol]. MA-R04912, encoded by Slc20a1 or Slc20a2 or Slc34a3.
- CO2 [cytosol] → CO2 [extracellular]. MA-R04919, no gene assigned.
- 3 Na+ [extracellular] + succinate [extracellular] → 3 Na+ [cytosol] + succinate [cytosol]. MA-R04938, encoded by Slc13a3.
- 2 Na+ [extracellular] + succinate [extracellular] → 2 Na+ [cytosol] + succinate [cytosol]. MA-R04939, encoded by Slc13a2.
- glucosamine [extracellular] → glucosamine [cytosol]. MA-R04996, encoded by Slc2a1 or Slc2a2 or Slc2a4.
- NH4+ [cytosol] → NH4+ [extracellular]. MA-R05023, encoded by Rhag.
- HDL remnant [extracellular] → HDL remnant [lysosome]. MA-R05232, no gene assigned.
- HDL [endoplasmic reticulum] → HDL [extracellular]. MA-R05236, no gene assigned.
- LDL remnant [extracellular] → LDL remnant [lysosome]. MA-R05237, no gene assigned.
- LDL [endoplasmic reticulum] → LDL [extracellular]. MA-R05240, no gene assigned.
- chylomicron remnant [extracellular] → chylomicron remnant [lysosome]. MA-R05246, encoded by Ldlr.
- ATP [cytosol] → ATP [extracellular]. MA-R05303, no gene assigned.
- H+ [extracellular] + Pi [extracellular] → H+ [cytosol] + Pi [cytosol]. MA-R05413, encoded by Slc20a1 or Slc20a2.
- H+ [cytosol] + Na+ [extracellular] → H+ [extracellular] + Na+ [cytosol]. MA-R05430, encoded by Slc9a1 or Slc9a2 or Slc9a3 or Slc9a4 or Slc9a5 or Slc9a9.
- K+ [cytosol] → K+ [extracellular]. MA-R05433, encoded by (Abcc8 and Kcnj11) or (Abcc8 and Kcnj8) or (Abcc9 and Kcnj11) or (Abcc9 and Kcnj8).
- citrate [extracellular] + H+ [extracellular] → citrate [cytosol] + H+ [cytosol]. MA-R05993, no gene assigned.
- citrate [extracellular] + Na+ [extracellular] → citrate [cytosol] + Na+ [cytosol]. MA-R05994, encoded by Slc13a2 or Slc13a5.
- citrate [extracellular] + 2 Na+ [extracellular] → citrate [cytosol] + 2 Na+ [cytosol]. MA-R05995, encoded by Slc13a2.
- citrate [extracellular] + 3 Na+ [extracellular] → citrate [cytosol] + 3 Na+ [cytosol]. MA-R05996, encoded by Slc13a3 or Slc7a6.
- citrate [extracellular] + 4 Na+ [extracellular] → citrate [cytosol] + 4 Na+ [cytosol]. MA-R05997, encoded by Slc13a5.
- Na+ [extracellular] + Pi [extracellular] → Na+ [cytosol] + Pi [cytosol]. MA-R06057, encoded by Slc17a1.
- ATP [cytosol] + H2O [cytosol] + lipoic acid [extracellular] + 2 Na+ [extracellular] → ADP [cytosol] + H+ [cytosol] + lipoic acid [cytosol] + 2 Na+ [cytosol] + Pi [cytosol]. MA-R06406, encoded by Slc5a6.
- gamma-tocotrienol [extracellular] → gamma-tocotrienol [cytosol]. MA-R06439, no gene assigned.
- gamma-tocotrienol [cytosol] → gamma-tocotrienol [endoplasmic reticulum]. MA-R06440, no gene assigned.
- gamma-tocotrienol [endoplasmic reticulum] → gamma-tocotrienol [cytosol]. (reversible), no gene assigned.
- benzo[a]pyrene [extracellular] → benzo[a]pyrene [cytosol]. MA-R07109, no gene assigned.
- naphthalene [extracellular] → naphthalene [cytosol]. MA-R07111, no gene assigned.
- aflatoxin B1 [extracellular] → aflatoxin B1 [cytosol]. MA-R07113, no gene assigned.
- trichloroethene [extracellular] → trichloroethene [cytosol]. MA-R07115, no gene assigned.
- bromobenzene [extracellular] → bromobenzene [cytosol]. MA-R07117, no gene assigned.
- 7,12-dimethylbenz[a]anthracene [extracellular] → 7,12-dimethylbenz[a]anthracene [cytosol]. MA-R07119, no gene assigned.
- 4-(n-nitrosomethylamino)-1-(3-pyridyl)-1-butanone [extracellular] → 4-(n-nitrosomethylamino)-1-(3-pyridyl)-1-butanone [cytosol]. MA-R07121, no gene assigned.
- 1-nitronaphthalene [extracellular] → 1-nitronaphthalene [cytosol]. MA-R07123, no gene assigned.
- 1,1-dichloroethylene [extracellular] → 1,1-dichloroethylene [cytosol]. MA-R07125, no gene assigned.
- 1,2-dibromoethane [extracellular] → 1,2-dibromoethane [cytosol]. MA-R07127, no gene assigned.
- heparan sulfate proteoglycan [Golgi apparatus] → heparan sulfate proteoglycan [extracellular]. MA-R07223, no gene assigned.
- heparan sulfate proteoglycan [extracellular] → heparan sulfate proteoglycan [lysosome]. MA-R07224, no gene assigned.
- keratan sulfate I [Golgi apparatus] → keratan sulfate I [extracellular]. MA-R07372, no gene assigned.
- keratan sulfate I [extracellular] → keratan sulfate I [lysosome]. MA-R07374, no gene assigned.
- keratan sulfate II (core 2-linked) [Golgi apparatus] → keratan sulfate II (core 2-linked) [extracellular]. MA-R07453, no gene assigned.
- keratan sulfate II (core 2-linked) [extracellular] → keratan sulfate II (core 2-linked) [lysosome]. MA-R07454, no gene assigned.
- keratan sulfate II (core 4-linked) [Golgi apparatus] → keratan sulfate II (core 4-linked) [extracellular]. MA-R07482, no gene assigned.
- keratan sulfate II (core 4-linked) [extracellular] → keratan sulfate II (core 4-linked) [lysosome]. MA-R07483, no gene assigned.
- chondroitin sulfate A (GalNAc4S-GlcA) proteoglycan [Golgi apparatus] → chondroitin sulfate A (GalNAc4S-GlcA) proteoglycan [extracellular]. MA-R07499, encoded by Slc29a2.
- chondroitin sulfate A (GalNAc4S-GlcA) proteoglycan [extracellular] → chondroitin sulfate A (GalNAc4S-GlcA) proteoglycan [lysosome]. MA-R07500, no gene assigned.
- chondroitin sulfate B - dermatan sulfate (IdoA2S-GalNAc4S) proteoglycan [Golgi apparatus] → chondroitin sulfate B - dermatan sulfate (IdoA2S-GalNAc4S) proteoglycan [extracellular]. MA-R07511, no gene assigned.
- chondroitin sulfate B - dermatan sulfate (IdoA2S-GalNAc4S) proteoglycan [extracellular] → chondroitin sulfate B - dermatan sulfate (IdoA2S-GalNAc4S) proteoglycan [lysosome]. MA-R07512, no gene assigned.
- chondroitin sulfate C (GalNAc6S-GlcA) proteoglycan [Golgi apparatus] → chondroitin sulfate C (GalNAc6S-GlcA) proteoglycan [extracellular]. MA-R07523, no gene assigned.
- chondroitin sulfate C (GalNAc6S-GlcA) proteoglycan [extracellular] → chondroitin sulfate C (GalNAc6S-GlcA) proteoglycan [lysosome]. MA-R07524, no gene assigned.
- chondroitin sulfate D (GlcNAc6S-GlcA2S) proteoglycan [Golgi apparatus] → chondroitin sulfate D (GlcNAc6S-GlcA2S) proteoglycan [extracellular]. MA-R07539, no gene assigned.
- chondroitin sulfate D (GlcNAc6S-GlcA2S) proteoglycan [extracellular] → chondroitin sulfate D (GlcNAc6S-GlcA2S) proteoglycan [lysosome]. MA-R07540, no gene assigned.
- chondroitin sulfate E (GalNAc4,6diS-GlcA) proteoglycan [Golgi apparatus] → chondroitin sulfate E (GalNAc4,6diS-GlcA) proteoglycan [extracellular]. MA-R07555, no gene assigned.
- chondroitin sulfate E (GalNAc4,6diS-GlcA) proteoglycan [extracellular] → chondroitin sulfate E (GalNAc4,6diS-GlcA) proteoglycan [lysosome]. MA-R07556, no gene assigned.
- PA6 [Golgi apparatus] → PA6 [extracellular]. MA-R07579, no gene assigned.
- PA6 [extracellular] → PA6 [lysosome]. MA-R07581, no gene assigned.
- 3 5-hydroxy-L-tryptophan [cytosol] + 2 ATP [cytosol] + 2 H2O [cytosol] → 3 5-hydroxy-L-tryptophan [extracellular] + 2 ADP [cytosol] + 2 H+ [cytosol] + 2 Pi [cytosol]. MA-R07634, encoded by Slc18a1 or Slc18a2.
- cys-gly [extracellular] + 2 H+ [extracellular] → cys-gly [cytosol] + 2 H+ [cytosol]. MA-R07680, encoded by Slc15a1 or Slc15a2.
- NAD+ [cytosol] → NAD+ [extracellular]. MA-R07774, no gene assigned.
- ADP [cytosol] → ADP [extracellular]. MA-R07781, no gene assigned.
- Na+ [extracellular] + selenate [extracellular] → Na+ [cytosol] + selenate [cytosol]. MA-R07904, encoded by Slc13a1.
- norepinephrine sulfate [cytosol] → norepinephrine sulfate [extracellular]. MA-R08095, no gene assigned.
- 4-pyridoxate [cytosol] + ATP [cytosol] + H2O [cytosol] → 4-pyridoxate [extracellular] + ADP [cytosol] + H+ [cytosol] + Pi [cytosol]. MA-R08103, no gene assigned.
- L-arabitol [cytosol] → L-arabitol [extracellular]. MA-R08343, no gene assigned.
- H2O2 [cytosol] → H2O2 [extracellular]. MA-R08408, no gene assigned.
- tyramine-O-sulfate [cytosol] → tyramine-O-sulfate [extracellular]. MA-R08536, no gene assigned.
- aquacob(III)alamin [extracellular] → aquacob(III)alamin [cytosol]. MA-R08612, no gene assigned.
- 3-mercaptolactate-cysteine-disulfide [cytosol] → 3-mercaptolactate-cysteine-disulfide [extracellular]. MA-R08686, no gene assigned.
- dopamine-3-O-sulfate [cytosol] → dopamine-3-O-sulfate [extracellular]. MA-R08723, no gene assigned.
- 3 Na+ [extracellular] + selenate [extracellular] → 3 Na+ [cytosol] + selenate [cytosol]. MA-R08732, encoded by Slc13a1.
- D-tagatose [extracellular] → D-tagatose [cytosol]. MA-R08760, no gene assigned.
- 3,5,3-triiodothyronine-4-sulfate [cytosol] → 3,5,3-triiodothyronine-4-sulfate [extracellular]. MA-R08849, no gene assigned.
- glycerate [cytosol] → glycerate [extracellular]. MA-R08893, no gene assigned.
- lactose [Golgi apparatus] → lactose [cytosol]. MA-R08913, no gene assigned.
- lactose [cytosol] → lactose [lysosome]. MA-R08763, no gene assigned.
- lactose [lysosome] → lactose [cytosol]. (reversible), no gene assigned.
- Na+ [extracellular] + NH3 [cytosol] → Na+ [cytosol] + NH3 [extracellular]. MA-R08925, encoded by Slc9a1 or Slc9a2 or Slc9a3.
- lipoic acid [extracellular] + 2 Na+ [extracellular] → lipoic acid [cytosol] + 2 Na+ [cytosol]. MA-R09608, encoded by Slc5a6.
- Na+ [extracellular] + succinate [extracellular] → Na+ [cytosol] + succinate [cytosol]. MA-R09610, encoded by Slc13a2.
- creatine-phosphate [mitochondria] → creatine-phosphate [cytosol]. MA-R08430, no gene assigned.
- creatine-phosphate [cytosol] → creatine-phosphate [extracellular]. Transport of Creatine Phosphate, Extracellular (Assumed Diffusion), no gene assigned.
- creatine-phosphate [extracellular] → creatine-phosphate [cytosol]. Transport of Creatine Phosphate, Extracellular (Assumed Diffusion) (reversible), no gene assigned.
- (S)-3-sulfolactate [mitochondria] → (S)-3-sulfolactate [cytosol]. MA-R08070, no gene assigned.
- (S)-3-sulfolactate [cytosol] → (S)-3-sulfolactate [extracellular]. MA-R08071, no gene assigned.
- SAM [cytosol] → SAM [mitochondria]. MA-R09015, encoded by Slc25a26.
- CDP [cytosol] → CDP [mitochondria]. MA-R09019, no gene assigned.
- FAD [cytosol] → FAD [mitochondria]. MA-R09020, encoded by Slc25a32.
- 10,11-dihydro-LTB4-CoA [cytosol] → 10,11-dihydro-LTB4-CoA [mitochondria]. MA-R01267, no gene assigned.
- isocaproic-aldehyde [mitochondria] → isocaproic-aldehyde [cytosol]. MA-R01930, no gene assigned.
- isocaproic-aldehyde [cytosol] → isocaproic-aldehyde [extracellular]. MA-R08100, no gene assigned.
- isocaproic-aldehyde [extracellular] → isocaproic-aldehyde [cytosol]. (reversible), no gene assigned.
- isocaproic-aldehyde [cytosol] → isocaproic-aldehyde [endoplasmic reticulum]. 4-Methylpentanal Transport, Endoplasmatic Reticulum, no gene assigned.
- isocaproic-aldehyde [endoplasmic reticulum] → isocaproic-aldehyde [cytosol]. 4-Methylpentanal Transport, Endoplasmatic Reticulum (reversible), no gene assigned.
- aldosterone [mitochondria] → aldosterone [cytosol]. MA-R02012, no gene assigned.
- aldosterone [cytosol] → aldosterone [extracellular]. MA-R02013, no gene assigned.
- aldosterone [extracellular] → aldosterone [cytosol]. (reversible), no gene assigned.
- H2O2 [cytosol] → H2O2 [mitochondria]. MA-R03946, no gene assigned.
- aminoacetone [mitochondria] → aminoacetone [cytosol]. MA-R03954, no gene assigned.
- aminoacetone [cytosol] → aminoacetone [extracellular]. Assumed Passive Diffusion into Extracellular Space (reversible), no gene assigned.
- aminoacetone [extracellular] → aminoacetone [cytosol]. Assumed Passive Diffusion into Extracellular Space, no gene assigned.
- thiamin-PP [cytosol] + H+ [inner mitochondria] → H+ [mitochondria] + thiamin-PP [mitochondria]. MA-R04205, no gene assigned.
- protoporphyrinogen IX [cytosol] → protoporphyrinogen IX [mitochondria]. MA-R04754, encoded by Abcb6.
- dUMP [mitochondria] → dUMP [cytosol]. MA-R04850, no gene assigned.
- dUMP [cytosol] → dUMP [nucleus]. MA-R07859, no gene assigned.
- dUMP [nucleus] → dUMP [cytosol]. (reversible), no gene assigned.
- NH3 [cytosol] → NH3 [mitochondria]. MA-R04874, no gene assigned.
- H2O [cytosol] → H2O [mitochondria]. MA-R04888, encoded by Aqp8.
- O2 [cytosol] → O2 [mitochondria]. MA-R04898, no gene assigned.
- ATP [cytosol] + Pi [mitochondria] → ATP [mitochondria] + Pi [cytosol]. MA-R04905, no gene assigned.
- CoA [cytosol] → CoA [mitochondria]. MA-R04914, encoded by Slc25a16 or Slc25a42.
- CO2 [cytosol] → CO2 [mitochondria]. MA-R04922, no gene assigned.
- dGMP [mitochondria] → dGMP [cytosol]. MA-R04998, no gene assigned.
- dGMP [cytosol] → dGMP [lysosome]. MA-R08492, no gene assigned.
- dGMP [lysosome] → dGMP [cytosol]. (reversible), no gene assigned.
- dihydrothymine [mitochondria] → dihydrothymine [cytosol]. MA-R05014, no gene assigned.
- dihydrothymine [cytosol] + Na+ [cytosol] → Na+ [extracellular] + dihydrothymine [extracellular]. Transport of 5, 6-Dihydrothymine, Sodium Symport (EC 3.1.1.4), no gene assigned.
- Na+ [extracellular] + dihydrothymine [extracellular] → dihydrothymine [cytosol] + Na+ [cytosol]. Transport of 5, 6-Dihydrothymine, Sodium Symport (reversible) (EC 3.1.1.4), no gene assigned.
- dihydrothymine [cytosol] → dihydrothymine [extracellular]. Transport of 5, 6-Dihydrothymine, Diffusion (EC 3.1.1.4), no gene assigned.
- dihydrothymine [extracellular] → dihydrothymine [cytosol]. Transport of 5, 6-Dihydrothymine, Diffusion (reversible) (EC 3.1.1.4), no gene assigned.
- NH4+ [cytosol] → NH4+ [mitochondria]. MA-R05022, encoded by Rhag or Rhbg or Rhcg.
- guanosine [mitochondria] → guanosine [cytosol]. MA-R05036, encoded by Slc29a1.
- guanosine [cytosol] → guanosine [extracellular]. MA-R05037, encoded by Slc29a1 or Slc29a2.
- guanosine [extracellular] + Na+ [extracellular] → guanosine [cytosol] + Na+ [cytosol]. MA-R05129, encoded by Slc28a2 or Slc28a3.
- guanosine [cytosol] → guanosine [lysosome]. MA-R07729, encoded by Slc29a3.
- guanosine [lysosome] → guanosine [cytosol]. (reversible), encoded by Slc29a3.
- guanosine [cytosol] + H+ [cytosol] → guanosine [extracellular] + H+ [extracellular]. Guanosine Transport in via Proton Symport Reversible (reversible), encoded by Slc28a3.
- guanosine [extracellular] + 2 Na+ [extracellular] → guanosine [cytosol] + 2 Na+ [cytosol]. MA-R06360, encoded by Slc28a3.
- guanosine [extracellular] + H+ [extracellular] → guanosine [cytosol] + H+ [cytosol]. Guanosine Transport in via Proton Symport Reversible, encoded by Slc28a3.
- guanosine [extracellular] → guanosine [cytosol]. (reversible), encoded by Slc29a1 or Slc29a2.
- Pi [cytosol] + H+ [inner mitochondria] → H+ [mitochondria] + Pi [mitochondria]. MA-R05043, encoded by Slc25a3.
- mitoApo-[ACP] [cytosol] → mitoApo-[ACP] [mitochondria]. MA-R05222, no gene assigned.
- mitothioredoxin [cytosol] → mitothioredoxin [mitochondria]. MA-R05223, no gene assigned.
- STAR [mitochondria] → STAR [cytosol]. MA-R05225, no gene assigned.
- STAR [cytosol] → STAR [lysosome]. MA-R05224, no gene assigned.
- ADP [cytosol] + ATP [mitochondria] → ADP [mitochondria] + ATP [cytosol]. MA-R06328, encoded by Slc25a4 or Slc25a5.
- ATP [mitochondria] + dUTP [cytosol] → ATP [cytosol] + dUTP [mitochondria]. MA-R06340, encoded by Slc25a19.
- ADP [mitochondria] + dUTP [cytosol] → ADP [cytosol] + dUTP [mitochondria]. MA-R06343, encoded by Slc25a19.
- dihydrolipoamide [cytosol] + H+ [inner mitochondria] → dihydrolipoamide [mitochondria] + H+ [mitochondria]. MA-R06408, no gene assigned.
- gamma-carboxyethyl-hydroxychroman [mitochondria] → gamma-carboxyethyl-hydroxychroman [cytosol]. MA-R06454, no gene assigned.
- 5-carboxy-gamma-chromanol [mitochondria] + H+ [mitochondria] → 5-carboxy-gamma-chromanol [cytosol] + H+ [cytosol]. MA-R06455, no gene assigned.
- FAD [mitochondria] + FADH2 [cytosol] → FAD [cytosol] + FADH2 [mitochondria]. MA-R06513, no gene assigned.
- H+ [cytosol] → H+ [mitochondria]. MA-R07638, encoded by Slc25a14 or Slc25a27 or Ucp1 or Ucp2 or Ucp3.
- succinyl-CoA [cytosol] + H+ [inner mitochondria] → H+ [mitochondria] + succinyl-CoA [mitochondria]. MA-R07757, encoded by Dbi.
- SAH [cytosol] + SAM [mitochondria] → SAH [mitochondria] + SAM [cytosol]. MA-R07769, encoded by Slc25a26.
- 10-formyl-THF-glu(5) [mitochondria] → 10-formyl-THF-glu(5) [cytosol]. MA-R07914, no gene assigned.
- 10-formyl-THF-glu(5) [cytosol] → 10-formyl-THF-glu(5) [lysosome]. MA-R07915, no gene assigned.
- 10-formyl-THF-glu(6) [mitochondria] → 10-formyl-THF-glu(6) [cytosol]. MA-R07917, no gene assigned.
- 10-formyl-THF-glu(6) [cytosol] → 10-formyl-THF-glu(6) [lysosome]. MA-R07918, no gene assigned.
- 10-formyl-THF-glu(7) [mitochondria] → 10-formyl-THF-glu(7) [cytosol]. MA-R07923, no gene assigned.
- 10-formyl-THF-glu(7) [cytosol] → 10-formyl-THF-glu(7) [lysosome]. MA-R07924, no gene assigned.
- (24R)-24,25-dihydroxycalciol [mitochondria] → (24R)-24,25-dihydroxycalciol [cytosol]. MA-R08000, no gene assigned.
- (24R)-24,25-dihydroxycalciol [cytosol] → (24R)-24,25-dihydroxycalciol [extracellular]. MA-R08007, no gene assigned.
- 24R,25-dihyoxyvitamin D2 [mitochondria] → 24R,25-dihyoxyvitamin D2 [cytosol]. MA-R08001, no gene assigned.
- 24R,25-dihyoxyvitamin D2 [cytosol] → 24R,25-dihyoxyvitamin D2 [extracellular]. MA-R08002, no gene assigned.
- pentaglutamyl-folate(THF) [mitochondria] → pentaglutamyl-folate(THF) [cytosol]. MA-R08120, no gene assigned.
- pentaglutamyl-folate(THF) [cytosol] → pentaglutamyl-folate(THF) [lysosome]. MA-R08119, no gene assigned.
- hexaglutamyl-folate(DHF) [mitochondria] → hexaglutamyl-folate(DHF) [cytosol]. MA-R08122, no gene assigned.
- hexaglutamyl-folate(DHF) [cytosol] → hexaglutamyl-folate(DHF) [lysosome]. MA-R08121, no gene assigned.
- hexaglutamyl-folate(THF) [mitochondria] → hexaglutamyl-folate(THF) [cytosol]. MA-R08124, no gene assigned.
- hexaglutamyl-folate(THF) [cytosol] → hexaglutamyl-folate(THF) [lysosome]. MA-R08123, no gene assigned.
- heptaglutamyl-folate(DHF) [mitochondria] → heptaglutamyl-folate(DHF) [cytosol]. MA-R08126, no gene assigned.
- heptaglutamyl-folate(DHF) [cytosol] → heptaglutamyl-folate(DHF) [lysosome]. MA-R08125, no gene assigned.
- heptaglutamyl-folate(THF) [mitochondria] → heptaglutamyl-folate(THF) [cytosol]. MA-R08128, no gene assigned.
- heptaglutamyl-folate(THF) [cytosol] → heptaglutamyl-folate(THF) [lysosome]. MA-R08127, no gene assigned.
- N-acetyl-L-aspartate [mitochondria] → N-acetyl-L-aspartate [cytosol]. MA-R08627, no gene assigned.
- 3 Na+ [cytosol] + N-acetyl-L-aspartate [cytosol] → 3 Na+ [extracellular] + N-acetyl-L-aspartate [extracellular]. Transport of N-Acetyl-L-Aspartate, no gene assigned.
- 3 Na+ [extracellular] + N-acetyl-L-aspartate [extracellular] → 3 Na+ [cytosol] + N-acetyl-L-aspartate [cytosol]. Transport of N-Acetyl-L-Aspartate (reversible), no gene assigned.
- calcitroic acid [mitochondria] → calcitroic acid [cytosol]. MA-R08655, no gene assigned.
- calcitroic acid [cytosol] → calcitroic acid [extracellular]. MA-R08656, no gene assigned.
- thiocyanate [mitochondria] → thiocyanate [cytosol]. MA-R08848, no gene assigned.
- thiocyanate [cytosol] → thiocyanate [extracellular]. MA-R06514, no gene assigned.
- thiocyanate [extracellular] → thiocyanate [cytosol]. (reversible), no gene assigned.
- GO3P [peroxisome] → GO3P [cytosol]. MA-R00707, no gene assigned.
- 10,11-dihydro-LTB4-CoA [cytosol] → 10,11-dihydro-LTB4-CoA [peroxisome]. MA-R01268, no gene assigned.
- AMP [peroxisome] + ATP [cytosol] → AMP [cytosol] + ATP [peroxisome]. MA-R03473, encoded by Slc25a17.
- H2O2 [cytosol] → H2O2 [peroxisome]. MA-R03947, no gene assigned.
- H2O [cytosol] → H2O [peroxisome]. MA-R04890, no gene assigned.
- O2 [cytosol] → O2 [peroxisome]. MA-R04900, no gene assigned.
- CoA [cytosol] → CoA [peroxisome]. MA-R04915, no gene assigned.
- CO2 [cytosol] → CO2 [peroxisome]. MA-R04924, no gene assigned.
- H+ [cytosol] + Pi [cytosol] → H+ [peroxisome] + Pi [peroxisome]. MA-R05344, no gene assigned.
- PPi [cytosol] → PPi [peroxisome]. MA-R05346, no gene assigned.
- Na+ [cytosol] → Na+ [peroxisome]. MA-R05453, no gene assigned.
- NAD+ [peroxisome] → NAD+ [cytosol]. MA-R07771, no gene assigned.
- NADH [cytosol] → NADH [peroxisome]. MA-R07775, no gene assigned.
- NADP+ [peroxisome] → NADP+ [cytosol]. MA-R07777, no gene assigned.
- NADPH [cytosol] → NADPH [peroxisome]. MA-R07779, no gene assigned.
- ADP [cytosol] → ADP [peroxisome]. MA-R07782, no gene assigned.
- AMP [cytosol] → AMP [peroxisome]. MA-R07783, no gene assigned.
- ATP [cytosol] → ATP [peroxisome]. MA-R07785, no gene assigned.
- FADH2 [cytosol] → FADH2 [peroxisome]. MA-R07788, no gene assigned.
- FAD [cytosol] → FAD [peroxisome]. MA-R07790, no gene assigned.
- urate [peroxisome] → urate [cytosol]. MA-R08860, no gene assigned.
- NH3 [cytosol] → NH3 [peroxisome]. MA-R08926, no gene assigned.
- NADPH [cytosol] → NADPH [nucleus]. MA-R09017, no gene assigned.
- H+ [cytosol] → H+ [nucleus]. MA-R01095, no gene assigned.
- NH3 [cytosol] → NH3 [nucleus]. MA-R04277, no gene assigned.
- H2O [cytosol] → H2O [nucleus]. MA-R04893, no gene assigned.
- O2 [cytosol] → O2 [nucleus]. MA-R04904, no gene assigned.
- CoA [cytosol] → CoA [nucleus]. MA-R04916, no gene assigned.
- PPi [cytosol] → PPi [nucleus]. MA-R05422, no gene assigned.
- AMP [cytosol] → AMP [nucleus]. MA-R07712, no gene assigned.
- H2O2 [cytosol] → H2O2 [nucleus]. MA-R07763, no gene assigned.
- Pi [cytosol] → Pi [nucleus]. MA-R07764, no gene assigned.
- SAM [cytosol] → SAM [nucleus]. MA-R07765, no gene assigned.
- SAH [cytosol] → SAH [nucleus]. MA-R07767, no gene assigned.
- NAD+ [cytosol] → NAD+ [nucleus]. MA-R07773, no gene assigned.
- ATP [cytosol] → ATP [nucleus]. MA-R07786, no gene assigned.
- GTP [cytosol] → GTP [nucleus]. MA-R07792, no gene assigned.
- N6,N6,N6-trimethyl-L-lysine [nucleus] → N6,N6,N6-trimethyl-L-lysine [endoplasmic reticulum]. MA-R08028, no gene assigned.
- 1,2-diacylglycerol-LD-TAG pool [nucleus] → 1,2-diacylglycerol-LD-TAG pool [cytosol]. MA-R09674, no gene assigned.
- 1,2-diacylglycerol-LD-TAG pool [cytosol] → 1,2-diacylglycerol-LD-TAG pool [extracellular]. Diacylglycerol Transport (reversible) (EC 2.7.1.107), no gene assigned.
- 1,2-diacylglycerol-LD-TAG pool [extracellular] → 1,2-diacylglycerol-LD-TAG pool [cytosol]. Diacylglycerol Transport (EC 2.7.1.107), no gene assigned.
- NADPH [cytosol] → NADPH [lysosome]. MA-R09016, no gene assigned.
- ADP [cytosol] → ADP [lysosome]. MA-R09018, no gene assigned.
- chitobiose [extracellular] → chitobiose [lysosome]. MA-R03987, no gene assigned.
- H2O [cytosol] → H2O [lysosome]. MA-R04887, no gene assigned.
- O2 [cytosol] → O2 [lysosome]. MA-R04903, no gene assigned.
- Pi [lysosome] → Pi [cytosol]. MA-R05047, encoded by Slc25a19.